One subsystem of 1386968.3 (emmamglass/PATHGENN), a genome-scale metabolic model of Francisella tularensis subsp. novicida PA10-7858: 21 reactions and 21 genes.
The model file names no subsystems; reactions are grouped by the subsystem or pathway that their identifiers have in BiGG, VMH, KEGG or MetaCyc, so a group may be only a fragment of its pathway.
The model names genes by KEGG entries, such as mbry:B1812_16085. These are probably homologs, not this organism's own genes.

reaction | equation | compartment | EC | gene rule | PMID
Precorrin 5 <=> Precorrin 6X | S-Adenosyl-L-methionine + Precorrin 5 + H2O <-> S-Adenosyl-homocysteine + Acetate + Precorrin 6A + 2 H+ | cytosol | 2.1.1.152 | mbry:B1812_16085 | -
S-Adenosyl-L-Methionine:Cobalt-Precorrin-5B (C1)-Methyltransferase | Cobalt-precorrin 5B + S-Adenosyl-L-methionine <-> Cobalt-precorrin 6 + S-Adenosyl-homocysteine + H+ | cytosol | 2.1.1.195 | pth:PTH_0951 or fpr:FP2_02770 | -
S-Adenosyl-L-methionine:precorrin-3B C17-methyltransferase | Precorrin 3B + S-Adenosyl-L-methionine <-> Precorrin 4 + S-Adenosyl-homocysteine + 2 H+ | cytosol | 2.1.1.131 | fva:FV113G1_14560 | -
precorrin-3B C17-methyltransferase | Cobalt-precorrin 3 + S-Adenosyl-L-methionine <-> Cobalt-precorrin 4 + S-Adenosyl-homocysteine + H+ | cytosol | 2.1.1.131 | fva:FV113G1_14560 | -
(S)-4-Amino-5-oxopentanoate 4,5-aminomutase | L-Glutamate1-semialdehyde <-> 5-Aminolevulinate | cytosol | 5.4.3.8 | ftd:AS84_1735 or nah:F5544_08375 | -
5-Aminolevulinate hydro-lyase(adding 5-aminolevulinate and | 2 5-Aminolevulinate -> Porphobilinogen + 2 H2O + H+ | cytosol | 4.2.1.24 | ftn:FTN_0553 | -
(4-[2-carboxyethyl]-3-[carboxymethyl]pyrrol-2-yl)methyltransferase (hydrolysing) | H2O + 4 Porphobilinogen -> 4 NH3 + Hydroxymethylbilane | cytosol | 2.5.1.61, 4.3.1.8 | fcf:FNFX1_0129 | -
Hydroxymethylbilane hydro-lyase(cyclizing) | Hydroxymethylbilane <-> UroporphyrinogenIII + H2O | cytosol | 4.2.1.75 | fcf:FNFX1_1408 | -
Uroporphyrinogen Iii Decarboxylase | 4 H+ + UroporphyrinogenIII -> 4 CO2 + CoproporphyrinogenIII | cytosol | 4.1.1.37 | ftu:FTT_0047 | -
Coproporphyrinogen Iii Oxidase | CoproporphyrinogenIII + O2 + 2 H+ -> ProtoporphyrinogenIX + 2 H2O + 2 CO2 | cytosol | 1.3.3.3 | fcf:FNFX1_0987 | -
Coproporphyrinogen-Iii:S-Adenosyl-L-Methionine Oxidoreductase(Decarboxylating) | 2 S-Adenosyl-L-methionine + CoproporphyrinogenIII <-> 2 CO2 + 2 L-Methionine + ProtoporphyrinogenIX + 2 5'-Deoxyadenosine | cytosol | 1.3.98.3, 1.3.99.22 | cazo:G3A45_02800 | -
Protoporphyrinogen Oxidase (Ppox) | 3 O2 + 2 ProtoporphyrinogenIX <-> 6 H2O + 2 Protoporphyrin | cytosol | 1.3.3.4 | paa:Paes_1934 | -
Magnesium-protoporphyrin IX chelatase | Mg + Protoporphyrin + H2O + ATP <-> Mg-protoporphyrin IX + ADP + Phosphate + 3 H+ | cytosol | 6.6.1.1 | mka:MK0192 or sta:STHERM_c13550 | -
FCLT | Protoporphyrin + Fe2+ <-> Heme + 2 H+ | cytosol | 4.99.1.1 | ftn:FTN_1120 | -
Heme O Biosynthesis | Heme + Farnesyldiphosphate + H2O <-> hemeO + PPi + H+ | cytosol | 2.5.1.- | ftd:AS84_511 | -
Anaerobic Cobalt Chelatase | Co2+ + Sirohydrochlorin <-> Cobalt-precorrin 2 + 2 H+ | cytosol | 4.99.1.3 | kal:KALB_1452 | -
Ferroxidase, Iron Ii:Oxygen Oxidoreductase | 4 Fe2+ + O2 + 4 H+ <-> 4 fe3 + 2 H2O | cytosol | 1.16.3.1 | opr:Ocepr_1968 or ftu:FTT_1441 | -
RXN-10642 | UroporphyrinogenI + 4 H+ -> CoproporphyrinogenI + 4 CO2 | cytosol | 4.1.1.37 | ftu:FTT_0047 | -
ATP:cobinamide Cobeta-adenosyltransferase | Cobinamide + ATP <-> Adenosyl cobinamide + Triphosphate | cytosol | 2.5.1.17 | hau:Haur_1060 | -
ATP:cob(I)yrinic acid-a,c-diamide Cobeta-adenosyltransferase | Cob(I)yrinate diamide + ATP <-> Adenosyl cobyrinate diamide + Triphosphate | cytosol | 2.5.1.17 | hau:Haur_1060 | -
Atp:Cob(I)Alamin Co-Beta-Adenosyltransferase | Cbl + ATP <-> Calomide + Triphosphate | cytosol | 2.5.1.17 | hau:Haur_1060 | -

Subsystem: Porphyrin and chlorophyll metabolism